# Cardiolipin Biosynthesis CL(20:4(5Z,8Z,11Z,14Z)/18:4(6Z,9Z,12Z,15Z)/18:0/22:5(4Z,7Z,10Z,13Z,16Z)) (SMP0244312)

Organism: Homo sapiens
Category: Metabolite Pathway / Metabolic

## Description
Cardiolipin (CL) is an important component of the inner mitochondrial membrane where it constitutes about 20% of the total lipid composition. It is essential for the optimal function of numerous enzymes that are involved in mitochondrial energy metabolism (Wikipedia). Cardiolipin biosynthesis occurs mainly in the mitochondria, but there also exists an alternative synthesis route for CDP-diacylglycerol that takes place in the endoplasmic reticulum. This second route may supplement this pathway. All membrane-localized enzymes are coloured dark green in the image. First, dihydroxyacetone phosphate (or glycerone phosphate) from glycolysis is used by the cytosolic enzyme glycerol-3-phosphate dehydrogenase [NAD(+)] to synthesize sn-glycerol 3-phosphate. Second, the mitochondrial outer membrane enzyme glycerol-3-phosphate acyltransferase esterifies an acyl-group to the sn-1 position of sn-glycerol 3-phosphate to form 1-acyl-sn-glycerol 3-phosphate (lysophosphatidic acid or LPA). Third, the enzyme 1-acyl-sn-glycerol-3-phosphate acyltransferase converts LPA into phosphatidic acid (PA or 1,2-diacyl-sn-glycerol 3-phosphate) by esterifying an acyl-group to the sn-2 position of the glycerol backbone. PA is then transferred to the inner mitochondrial membrane to continue cardiolipin synthesis. Fourth, magnesium-dependent phosphatidate cytidylyltransferase catalyzes the conversion of PA into CDP-diacylglycerol. Fifth, CDP-diacylglycerol--glycerol-3-phosphate 3-phosphatidyltransferase synthesizes phosphatidylglycerophosphate (PGP). Sixth, phosphatidylglycerophosphatase and protein-tyrosine phosphatase dephosphorylates PGP to form phosphatidylglycerol (PG). Last, cardiolipin synthase catalyzes the synthesis of cardiolipin by transferring a phosphatidyl group from a second CDP-diacylglycerol to PG. It requires a divalent metal cation cofactor.

## Reactions among these elements
1. Dihydroxyacetone phosphate + NADH => Glycerol 3-phosphate + NAD; catalysed by Glycerol-3-phosphate dehydrogenase [NAD(+)], cytoplasmic (GPD1)
2. Arachidonyl-CoA + Glycerol 3-phosphate => Coenzyme A + LysoPA(20:4(5Z,8Z,11Z,14Z)/0:0); catalysed by Glycerol-3-phosphate acyltransferase (GPAM)

## Proteins
Glycerol-3-phosphate dehydrogenase [NAD(+)], cytoplasmic (GPD1, P21695); 1-Acyl-sn-glycerol-3-phosphate acyltransferase epsilon (AGPAT5, Q9NUQ2); Phosphatidate cytidylyltransferase 2 (CDS2, O95674); CDP-diacylglycerol--glycerol-3-phosphate 3-phosphatidyltransferase, mitochondrial (PGS1, Q32NB8); Phosphatidylglycerophosphatase and protein-tyrosine phosphatase 1 (PTPMT1, Q8WUK0); Cardiolipin synthase (CRLS1, Q9UJA2); Glycerol-3-phosphate acyltransferase

## Genes in the diagram
GPAM

## Metabolites
Arachidonyl-CoA; CDP-DG(18:0/22:5(4Z,7Z,10Z,13Z,16Z)); Coenzyme A; Cytidine monophosphate; Cytidine triphosphate; Dihydroxyacetone phosphate; Glycerol 3-phosphate; Hydrogen Ion; LysoPA(20:4(5Z,8Z,11Z,14Z)/0:0); NAD; NADH; PA(20:4(5Z,8Z,11Z,14Z)/18:4(6Z,9Z,12Z,15Z)); PG(16:0/16:0); Phosphate; Pyrophosphate; Stearidonoyl-CoA; Water

## References
PMID 16678169, PMID 21173190, PMID 22409430, PMID 18238778, PMID 16460752, PMID 24549054, PMID 7772607, PMID 14702039, PMID 17974005